A KEGG organism pathway
Organism: Brucella sp. 09RB8471 (Prokaryotes > Bacteria > Alphaproteobacteria > Brucella)
The steps and any description are KEGG's general ones. This genome's genes are matched to them by orthology.

Reaction sequence 1
Step 1: Oxaloacetate => Phosphoenolpyruvate. ATP + Oxaloacetate <=> ADP + Phosphoenolpyruvate + CO2 (R00341, EC 4.1.1.49). Catalysed by phosphoenolpyruvate carboxykinase (ATP): BKD03_11340.
Step 2: Phosphoenolpyruvate <=> 2-Phospho-D-glycerate. 2-Phospho-D-glycerate <=> Phosphoenolpyruvate + H2O (R00658, EC 4.2.1.11). Catalysed by enolase 1/2/3: BKD03_16435.
Step 3: 2-Phospho-D-glycerate <=> 3-Phospho-D-glycerate (R01518, EC 5.4.2.11). Catalysed by 2,3-bisphosphoglycerate-dependent phosphoglycerate mutase: BKD03_00060, BKD03_05865.
Step 4: 3-Phospho-D-glycerate <=> 3-Phospho-D-glyceroyl phosphate. ATP + 3-Phospho-D-glycerate <=> ADP + 3-Phospho-D-glyceroyl phosphate (R01512, EC 2.7.2.3). Catalysed by phosphoglycerate kinase: BKD03_13185.
Step 5: 3-Phospho-D-glyceroyl phosphate <=> D-Glyceraldehyde 3-phosphate. D-Glyceraldehyde 3-phosphate + Orthophosphate + NAD+ <=> 3-Phospho-D-glyceroyl phosphate + NADH + H+ (R01061, EC 1.2.1.12). Catalysed by glyceraldehyde 3-phosphate dehydrogenase (phosphorylating): BKD03_13190.
Step 6: D-Glyceraldehyde 3-phosphate <=> Glycerone phosphate (R01015, EC 5.3.1.1). Catalysed by triosephosphate isomerase (TIM): BKD03_16410.
Step 7: Glycerone phosphate + D-Glyceraldehyde 3-phosphate <=> D-Fructose 1,6-bisphosphate. D-Fructose 1,6-bisphosphate <=> Glycerone phosphate + D-Glyceraldehyde 3-phosphate (R01068, EC 4.1.2.13). Catalysed by fructose-bisphosphate aldolase, class II: BKD03_02215.
Step 8: D-Fructose 1,6-bisphosphate => D-Fructose 6-phosphate. D-Fructose 1,6-bisphosphate + H2O <=> D-Fructose 6-phosphate + Orthophosphate (R00762, EC 3.1.3.11). Catalysed by fructose-1,6-bisphosphatase II / sedoheptulose-1,7-bisphosphatase: BKD03_15775.

Reaction sequence 2
Step 1: Pyruvate + Thiamin diphosphate => 2-(alpha-Hydroxyethyl)thiamine diphosphate. Pyruvate + Thiamin diphosphate <=> 2-(alpha-Hydroxyethyl)thiamine diphosphate + CO2 (R00014, EC 1.2.4.1). Catalysed by pyruvate dehydrogenase E1 component subunit alpha: BKD03_06285; pyruvate dehydrogenase E1 component subunit beta: BKD03_06280.
Step 2: 2-(alpha-Hydroxyethyl)thiamine diphosphate + Enzyme N6-(lipoyl)lysine <=> [Dihydrolipoyllysine-residue acetyltransferase] S-acetyldihydrolipoyllysine + Thiamin diphosphate (R03270, EC 1.2.4.1). Catalysed by pyruvate dehydrogenase E1 component subunit alpha: BKD03_06285; pyruvate dehydrogenase E1 component subunit beta: BKD03_06280.
Step 3: [Dihydrolipoyllysine-residue acetyltransferase] S-acetyldihydrolipoyllysine <=> Acetyl-CoA + Enzyme N6-(dihydrolipoyl)lysine. Acetyl-CoA + Enzyme N6-(dihydrolipoyl)lysine <=> CoA + [Dihydrolipoyllysine-residue acetyltransferase] S-acetyldihydrolipoyllysine (R02569, EC 2.3.1.12). Catalysed by pyruvate dehydrogenase E2 component (dihydrolipoyllysine-residue acetyltransferase): BKD03_00940, BKD03_06275.
- Alternative to steps 1-3: Pyruvate => Acetyl-CoA. Pyruvate + CoA + NAD+ <=> Acetyl-CoA + CO2 + NADH + H+ (R00209, EC 1.2.1.104). Catalysed by pyruvate dehydrogenase E1 component subunit alpha: BKD03_06285; pyruvate dehydrogenase E1 component subunit beta: BKD03_06280; dihydrolipoyl dehydrogenase: BKD03_03875, BKD03_06270, BKD03_12250; pyruvate dehydrogenase E2 component (dihydrolipoyllysine-residue acetyltransferase): BKD03_00940, BKD03_06275.
Step 4: Enzyme N6-(dihydrolipoyl)lysine <=> Enzyme N6-(lipoyl)lysine. Enzyme N6-(dihydrolipoyl)lysine + NAD+ <=> Enzyme N6-(lipoyl)lysine + NADH + H+ (R07618, EC 1.8.1.4). Catalysed by dihydrolipoyl dehydrogenase: BKD03_03875, BKD03_06270, BKD03_12250.

Reaction sequence 3 (genes listed for only part of it)
Step 1: alpha-D-Glucose => alpha-D-Glucose 6-phosphate. ATP + alpha-D-Glucose <=> ADP + alpha-D-Glucose 6-phosphate (R01786, EC 2.7.1.2). Catalysed by glucokinase: BKD03_05845.
Step 2: alpha-D-Glucose 6-phosphate <=> D-Fructose 6-phosphate (R13199, EC 5.3.1.9). Catalysed by glucose-6-phosphate isomerase: BKD03_09350.
Step 3: D-Fructose 6-phosphate => D-Fructose 1,6-bisphosphate. Reaction R00756 or R05805. No gene is listed for this step.
Step 4: D-Fructose 1,6-bisphosphate <=> Glycerone phosphate + D-Glyceraldehyde 3-phosphate. Reaction R01068 (BKD03_02215), as in step 7 of reaction sequence 1.
Step 5: Glycerone phosphate <=> D-Glyceraldehyde 3-phosphate. Reaction R01015 (BKD03_16410), as in step 6 of reaction sequence 1.
Step 6: D-Glyceraldehyde 3-phosphate <=> 3-Phospho-D-glyceroyl phosphate. Reaction R01061 (BKD03_13190), as in step 5 of reaction sequence 1.
Step 7: 3-Phospho-D-glyceroyl phosphate <=> 3-Phospho-D-glycerate. Reaction R01512 (BKD03_13185), as in step 4 of reaction sequence 1.
Step 8: 3-Phospho-D-glycerate <=> 2-Phospho-D-glycerate. Reaction R01518 (BKD03_00060, BKD03_05865), as in step 3 of reaction sequence 1.
Step 9: 2-Phospho-D-glycerate <=> Phosphoenolpyruvate. Reaction R00658 (BKD03_16435), as in step 2 of reaction sequence 1.
Step 10: Phosphoenolpyruvate => Pyruvate. ATP + Pyruvate <=> ADP + Phosphoenolpyruvate (R00200, EC 2.7.1.40). Catalysed by pyruvate kinase: BKD03_13095.

Further reactions
- alpha-D-Glucose <=> beta-D-Glucose (R01602, EC 5.1.3.3). Catalysed by aldose 1-epimerase: BKD03_06665.
- beta-D-Glucose => beta-D-Glucose 6-phosphate. ATP + beta-D-Glucose <=> ADP + beta-D-Glucose 6-phosphate (R01600, EC 2.7.1.2). Catalysed by glucokinase: BKD03_05845.
- alpha-D-Glucose 6-phosphate <=> beta-D-Glucose 6-phosphate (R02739, EC 5.3.1.9). Catalysed by glucose-6-phosphate isomerase: BKD03_09350.
- alpha-D-Glucose 6-phosphate <=> beta-D-Fructose 6-phosphate (R02740, EC 5.3.1.9). Catalysed by glucose-6-phosphate isomerase: BKD03_09350.
- Pyruvate <=> Phosphoenolpyruvate. ATP + Pyruvate + Orthophosphate <=> AMP + Phosphoenolpyruvate + Diphosphate (R00206, EC 2.7.9.1). Catalysed by pyruvate, orthophosphate dikinase: BKD03_08275.
- Acetate => Acetyl-CoA. ATP + Acetate + CoA <=> AMP + Diphosphate + Acetyl-CoA (R00235, EC 6.2.1.1). Catalysed by acetyl-CoA synthetase: BKD03_03005, BKD03_12795.
- Acetaldehyde <=> Acetate. Acetaldehyde + NAD+ + H2O <=> Acetate + NADH + H+ (R00710, EC 1.2.1.3). Catalysed by aldehyde dehydrogenase (NAD+): BKD03_03360, BKD03_05645.
- Acetaldehyde <=> Acetate. Acetaldehyde + NADP+ + H2O <=> Acetate + NADPH + H+ (R00711, EC 1.2.1.-). Catalysed by aldehyde dehydrogenase: BKD03_09830.
- Ethanol <=> Acetaldehyde. Ethanol + NAD+ <=> Acetaldehyde + NADH + H+ (R00754, EC 1.1.1.1). Catalysed by S-(hydroxymethyl)glutathione dehydrogenase / alcohol dehydrogenase: BKD03_10195; alcohol dehydrogenase, propanol-preferring: BKD03_09825, BKD03_17095.
- D-Glucose 1-phosphate <=> alpha-D-Glucose 6-phosphate (R00959, EC 5.4.2.2). Catalysed by phosphoglucomutase: BKD03_10560.

This pathway is Glycolysis / Gluconeogenesis - Brucella sp. 09RB8471.
KEGG pathway brj00010
Class: Metabolism > Carbohydrate metabolism

Modules complete in this genome
- Glycolysis, core module involving three-carbon compounds (M00002)
- Gluconeogenesis, oxaloacetate => fructose-6P (M00003)
- Pyruvate oxidation, pyruvate => acetyl-CoA (M00307)
